Drug metabolism in Bacillus cereus BAG4X2 1
Subsystem of AGORA2 Bacillus cereus BAG4X2 1, a genome-scale metabolic model of Bacillus cereus BAG4X2 1, version 2.01. It holds 8 reactions and 9 genes.

1. 5-aminosalicylic acid acetylation (AC5ASAc)
   5-Aminosalicylic Acid (Mesalamine) + Acetyl-CoA => N-Acetyl-5-Aminosalicylic Acid + CoA  (cytosol)
   Genes: 1053187.3.2156_48.peg or 1053187.3.2891_48.peg

2. Glycerone Phosphate Phosphohydrolase (Fostamatinib) (ALKP_R788e)
   O2 [extracellular space] + R788 (Fostamatinib) [extracellular space] => CO2 [extracellular space] + H+ [cytosol] + phosphate [cytosol] + R406 [extracellular space]
   Genes: 1053187.3.1247.peg or 1053187.3.2601.peg

3. Chloramphenicol Microbiota nitroreduction (CAP_NR)
   Chloramphenicol + H+ + NADPH <=> H2O + NADP+ + Nitrosochloramphenicol  (cytosol)
   Genes: 1053187.3.2314.peg or 1053187.3.2558.peg

4. Clonazepam Microbiota nitroreduction (CZP_NR)
   Clonazepam + 3 H+ + 3 NADPH <=> 7-Aminoclonazepam + 2 H2O + 3 NADP+  (cytosol)
   Genes: 1053187.3.2314.peg or 1053187.3.2558.peg

5. Cytidine Deaminase (Gemcitabine) (DFDCYTDD)
   Gemcitabine + H2O + H+ => 2,2-Difluorodeoxyuridine + Ammonium  (cytosol)
   Genes: 1053187.3.1293.peg or 1053187.3.3695.peg

6. Cytosine Deaminase (5-Fluorocytosine) (FCSND)
   5-Fluorocytosine + H2O + H+ => 5-Fluorouracil + Ammonium  (cytosol)
   Genes: 1053187.3.1107.peg

7. 5-aminosalicylic acid acetylation (ISNZDAc)
   Acetyl-CoA + Isoniazid <=> N-Acetylisoniazid + CoA  (cytosol)
   Genes: 1053187.3.2156_48.peg or 1053187.3.2891_48.peg

8. Nitrazepam Microbiota nitroreduction (NZP_NR)
   3 H+ + 3 NADPH + Nitrazepam, Benzalin, Neozepam <=> 7-Amino Nitrozepam + 2 H2O + 3 NADP+  (cytosol)
   Genes: 1053187.3.2314.peg or 1053187.3.2558.peg